# Nucleotide metabolism - Sphingomonas taxi
KEGG pathway stax01232
Organism: Sphingomonas taxi (Prokaryotes > Bacteria > Alphaproteobacteria > Sphingomonas)
Genes are placed on KEGG's reference pathway by orthology. The organism may not use every step.
Class: Pathway map

Deoxyribonucleotide biosynthesis, ADP/GDP/CDP/UDP => dATP/dGTP/dCTP/dUTP (module M00053, complete in this genome):
1. ADP => dADP. dADP + Thioredoxin disulfide + H2O <=> Thioredoxin + ADP (R02017, EC 1.17.4.1). Catalysed by ribonucleoside-diphosphate reductase alpha chain: MC45_12230; ribonucleoside-diphosphate reductase beta chain: MC45_12250.
2. dADP <=> dATP. ATP + dADP <=> ADP + dATP (R01137, EC 2.7.4.6). Catalysed by nucleoside-diphosphate kinase: ndk (MC45_02980).
3. New starting compound: GDP => dGDP. dGDP + Thioredoxin disulfide + H2O <=> GDP + Thioredoxin (R02019, EC 1.17.4.1). Catalysed by ribonucleoside-diphosphate reductase alpha chain: MC45_12230; ribonucleoside-diphosphate reductase beta chain: MC45_12250.
4. dGDP <=> dGTP. ATP + dGDP <=> ADP + dGTP (R01857, EC 2.7.4.6). Catalysed by nucleoside-diphosphate kinase: ndk.
5. New starting compound: CDP => dCDP. dCDP + Thioredoxin disulfide + H2O <=> Thioredoxin + CDP (R02024, EC 1.17.4.1). Catalysed by ribonucleoside-diphosphate reductase alpha chain: MC45_12230; ribonucleoside-diphosphate reductase beta chain: MC45_12250.
6. dCDP <=> dCTP. ATP + dCDP <=> ADP + dCTP (R02326, EC 2.7.4.6). Catalysed by nucleoside-diphosphate kinase: ndk.
7. New starting compound: UDP <=> dUDP. dUDP + Thioredoxin disulfide + H2O <=> Thioredoxin + UDP (R02018, EC 1.17.4.1). Catalysed by ribonucleoside-diphosphate reductase alpha chain: MC45_12230; ribonucleoside-diphosphate reductase beta chain: MC45_12250.
8. dUDP <=> dUTP. ATP + dUDP <=> ADP + dUTP (R02331, EC 2.7.4.6). Catalysed by nucleoside-diphosphate kinase: ndk.

Pyrimidine deoxyribonucleotide biosynthesis, UDP => dTTP (module M00938, complete in this genome):
1. UDP <=> dUDP. Reaction R02018 (MC45_12230, MC45_12250), as in step 7 of module M00053.
2. dUDP <=> dUTP. Reaction R02331 (ndk), as in step 8 of module M00053.
3. dUTP => dUMP. dUTP + H2O <=> dUMP + Diphosphate (R02100, EC 3.6.1.23). Catalysed by dUTP diphosphatase: MC45_01770.
4. dUMP => dTMP. dUMP + 5,10-Methylenetetrahydrofolate <=> Dihydrofolate + dTMP (R02101, EC 2.1.1.45). Catalysed by thymidylate synthase: MC45_06900.
5. dTMP => dTDP. ATP + dTMP <=> ADP + dTDP (R02094, EC 2.7.4.9). Catalysed by dTMP kinase: MC45_09765.
6. dTDP <=> dTTP. ATP + dTDP <=> ADP + dTTP (R02093, EC 2.7.4.6). Catalysed by nucleoside-diphosphate kinase: ndk.

Guanine ribonucleotide biosynthesis, IMP => GDP,GTP (module M00050, complete in this genome):
1. IMP => Xanthosine 5'-phosphate. IMP + NAD+ + H2O <=> Xanthosine 5'-phosphate + NADH + H+ (R01130, EC 1.1.1.205). Catalysed by IMP dehydrogenase: MC45_02935.
2. Xanthosine 5'-phosphate => GMP. ATP + Xanthosine 5'-phosphate + Ammonia <=> AMP + Diphosphate + GMP (R01230, EC 6.3.5.2). Catalysed by GMP synthase (glutamine-hydrolysing): MC45_05700, guaA (MC45_11715). Alternatively: ATP + Xanthosine 5'-phosphate + L-Glutamine + H2O <=> AMP + Diphosphate + GMP + L-Glutamate (R01231, EC 6.3.5.2). Catalysed by GMP synthase (glutamine-hydrolysing): MC45_05700, guaA.
3. GMP <=> GDP. ATP + GMP <=> ADP + GDP (R00332, EC 2.7.4.8). Catalysed by guanylate kinase: MC45_10740.
4. GDP <=> GTP. ATP + GDP <=> ADP + GTP (R00330, EC 2.7.4.6). Catalysed by nucleoside-diphosphate kinase: ndk.

Pyrimidine ribonucleotide biosynthesis, UMP => UDP/UTP,CDP/CTP (module M00052, complete in this genome):
1. UMP <=> UDP. ATP + UMP <=> ADP + UDP (R00158, EC 2.7.4.22). Catalysed by uridylate kinase: pyrH (MC45_04165).
2. UDP <=> UTP. ATP + UDP <=> ADP + UTP (R00156, EC 2.7.4.6). Catalysed by nucleoside-diphosphate kinase: ndk.
3. UTP => CTP. ATP + UTP + Ammonia <=> ADP + Orthophosphate + CTP (R00571, EC 6.3.4.2). Catalysed by CTP synthase: MC45_04280. Alternatively: ATP + UTP + L-Glutamine + H2O <=> ADP + Orthophosphate + CTP + L-Glutamate (R00573, EC 6.3.4.2). Catalysed by CTP synthase: MC45_04280.
4. CTP <=> CDP. ATP + CDP <=> ADP + CTP (R00570, EC 2.7.4.6). Catalysed by nucleoside-diphosphate kinase: ndk.

Adenine ribonucleotide biosynthesis, IMP => ADP,ATP (module M00049, complete in this genome):
1. IMP => N6-(1,2-Dicarboxyethyl)-AMP. GTP + IMP + L-Aspartate <=> GDP + Orthophosphate + N6-(1,2-Dicarboxyethyl)-AMP (R01135, EC 6.3.4.4). Catalysed by adenylosuccinate synthase: MC45_10415.
2. N6-(1,2-Dicarboxyethyl)-AMP => AMP. N6-(1,2-Dicarboxyethyl)-AMP <=> Fumarate + AMP (R01083, EC 4.3.2.2). Catalysed by adenylosuccinate lyase: MC45_10105.
3. AMP <=> ADP. ATP + AMP <=> 2 ADP (R00127, EC 2.7.4.3). Catalysed by adenylate kinase: MC45_11745.
4. ADP <=> ATP. ATP + NDP <=> ADP + Nucleoside triphosphate (R00331, EC 2.7.4.6). Catalysed by nucleoside-diphosphate kinase: ndk.

Further reactions:
* Adenosine => Inosine. Adenosine + H2O <=> Inosine + Ammonia (R01560, EC 3.5.4.4). Catalysed by purine-nucleoside/S-methyl-5'-thioadenosine phosphorylase / adenosine deaminase: MC45_15055.
* Inosine <=> Hypoxanthine. Inosine + Orthophosphate <=> Hypoxanthine + alpha-D-Ribose 1-phosphate (R01863, EC 2.4.2.1). Catalysed by purine-nucleoside/S-methyl-5'-thioadenosine phosphorylase / adenosine deaminase: MC45_15055.
* Hypoxanthine => Xanthine. Hypoxanthine + NAD+ + H2O <=> Xanthine + NADH + H+ (R01768, EC 1.17.1.4). Catalysed by xanthine dehydrogenase YagR molybdenum-binding subunit: MC45_00665, MC45_07345, MC45_11080, MC45_11085, MC45_16890; xanthine dehydrogenase YagS FAD-binding subunit: MC45_00670, MC45_11075, MC45_16895; xanthine dehydrogenase YagT iron-sulfur-binding subunit: MC45_00675.
* Guanosine <=> Guanine. Guanosine + Orthophosphate <=> Guanine + alpha-D-Ribose 1-phosphate (R02147, EC 2.4.2.1). Catalysed by purine-nucleoside/S-methyl-5'-thioadenosine phosphorylase / adenosine deaminase: MC45_15055.
* AMP => Adenine. AMP + H2O <=> Adenine + D-Ribose 5-phosphate (R00182, EC 3.2.2.4). Catalysed by AMP nucleosidase: MC45_04735.
* Adenine <=> AMP. AMP + Diphosphate <=> Adenine + 5-Phospho-alpha-D-ribose 1-diphosphate (R00190, EC 2.4.2.7). Catalysed by adenine phosphoribosyltransferase: MC45_09030.
* dGTP => Deoxyguanosine. dGTP + H2O <=> Deoxyguanosine + Triphosphate (R01856, EC 3.1.5.1). Catalysed by dGTPase: MC45_09200.
* dGMP <=> dGDP. ATP + dGMP <=> ADP + dGDP (R02090, EC 2.7.4.8). Catalysed by guanylate kinase: MC45_10740.
* Cytidine => Uridine. Cytidine + H2O <=> Uridine + Ammonia (R01878, EC 3.5.4.5). Catalysed by cytidine deaminase: MC45_09430.
* dUMP => dUDP. ATP + dUMP <=> ADP + dUDP (R02098, EC 2.7.4.9). Catalysed by dTMP kinase: MC45_09765.
* Deoxyuridine => dUMP. ATP + Deoxyuridine <=> ADP + dUMP (R02099, EC 2.7.1.21). Catalysed by thymidine kinase: MC45_11310.
* Deoxycytidine => Deoxyuridine. Deoxycytidine + H2O <=> Deoxyuridine + Ammonia (R02485, EC 3.5.4.5). Catalysed by cytidine deaminase: MC45_09430.
* dCTP => dUTP. dCTP + H2O <=> dUTP + Ammonia (R02325, EC 3.5.4.13). Catalysed by dCTP deaminase: dcd (MC45_11580).
* Thymidine => dTMP. ATP + Thymidine <=> ADP + dTMP (R01567, EC 2.7.1.21). Catalysed by thymidine kinase: MC45_11310.
* dTTP => dTMP. dTTP + H2O <=> dTMP + Diphosphate (R11323, EC 3.6.1.9, 3.6.1.-). Catalysed by nucleoside triphosphate diphosphatase: mazG (MC45_03055); nucleoside triphosphate pyrophosphatase: MC45_09665, MC45_14540.
* Adenosine <=> Adenine. Adenosine + Orthophosphate <=> Adenine + alpha-D-Ribose 1-phosphate (R01561, EC 2.4.2.1). Catalysed by purine-nucleoside/S-methyl-5'-thioadenosine phosphorylase / adenosine deaminase: MC45_15055.
* ATP => AMP. ATP + H2O <=> AMP + Diphosphate (R00087, EC 3.6.1.9). Catalysed by nucleoside triphosphate diphosphatase: mazG.
* GTP => GMP. GTP + H2O <=> GMP + Diphosphate (R00426, EC 3.6.1.9). Catalysed by nucleoside triphosphate diphosphatase: mazG.
* UTP => UMP. UTP + H2O <=> UMP + Diphosphate (R00662, EC 3.6.1.9, 3.6.1.-). Catalysed by nucleoside triphosphate diphosphatase: mazG; nucleoside triphosphate pyrophosphatase: MC45_09665, MC45_14540.
* CTP => CMP. CTP + H2O <=> CMP + Diphosphate (R00515, EC 3.6.1.9, 3.6.1.-). Catalysed by nucleoside triphosphate diphosphatase: mazG; nucleoside triphosphate pyrophosphatase: MC45_09665, MC45_14540.
* XTP => Xanthosine 5'-phosphate. XTP + H2O <=> Xanthosine 5'-phosphate + Diphosphate (R02720, EC 3.6.1.66). Catalysed by XTP/dITP diphosphohydrolase: MC45_10170.
* dIDP <=> dITP. ATP + dIDP <=> ADP + dITP (R03530, EC 2.7.4.6). Catalysed by nucleoside-diphosphate kinase: ndk.
* dITP => 2'-Deoxyinosine 5'-phosphate. dITP + H2O <=> 2'-Deoxyinosine 5'-phosphate + Diphosphate (R03531, EC 3.6.1.66). Catalysed by XTP/dITP diphosphohydrolase: MC45_10170.
* IDP <=> ITP. ATP + IDP <=> ADP + ITP (R00722, EC 2.7.4.6). Catalysed by nucleoside-diphosphate kinase: ndk.
* dAMP <=> dADP. ATP + dAMP <=> ADP + dADP (R01547, EC 2.7.4.3). Catalysed by adenylate kinase: MC45_11745.

Modules complete in this genome:
* Adenine ribonucleotide biosynthesis, IMP => ADP,ATP (M00049)
* Guanine ribonucleotide biosynthesis, IMP => GDP,GTP (M00050)
* Pyrimidine ribonucleotide biosynthesis, UMP => UDP/UTP,CDP/CTP (M00052)
* Deoxyribonucleotide biosynthesis, ADP/GDP/CDP/UDP => dATP/dGTP/dCTP/dUTP (M00053)
* Pyrimidine deoxyribonucleotide biosynthesis, UDP => dTTP (M00938)
